beta-Alanine metabolism in Lactobacillus plantarum WCFS1
Subsystem of AGORA 1.03 Lactobacillus plantarum WCFS1, a genome-scale metabolic model of Lactobacillus plantarum WCFS1. It holds 3 reactions and 2 genes.

reaction | equation | compartment | EC | gene rule | PMID
ABUTD: Aminobutyraldehyde Dehydrogenase | 4-Aminobutanal + H2O + NAD+ -> 4-Aminobutanoate + 2 H+ + NADH | cytosol | 1.2.1.-, 1.2.1.19, 1.2.1.3 | 220668.9.peg.38 | -
ABUTR: 4-Aminobutyraldehyde:nad[c]+ oxidoreductase | 4-Aminobutanal + H2O + NADP+ <-> 4-Aminobutanoate + 2 H+ + NADPH | cytosol | - | 220668.9.peg.38 | -
ASP1DC: Aspartate 1-Decarboxylase | L-aspartate(1-) + H+ -> beta-alanine + CO2 | cytosol | 4.1.1.11, 4.1.1.15 | 220668.9.peg.482 | -

Genes: 220668.9.peg.38, 220668.9.peg.482